# Styrene degradation - Burkholderia pseudomallei NAU35A-3
KEGG pathway bpsa00643
Organism: Burkholderia pseudomallei NAU35A-3 (Prokaryotes > Bacteria > Betaproteobacteria > Burkholderia)
Genes are placed on KEGG's reference pathway by orthology. The organism may not use every step.
Class: Metabolism > Xenobiotics biodegradation and metabolism

Reactions
* Homogentisate => 4-Maleylacetoacetate. Homogentisate + Oxygen <=> 4-Maleylacetoacetate (R02519, EC 1.13.11.5). Catalysed by homogentisate 1,2-dioxygenase: hmgA (BBU_2824).
* 4-Maleylacetoacetate <=> 4-Fumarylacetoacetate (R03181, EC 5.2.1.2). Catalysed by maleylacetoacetate isomerase: maiA (BBU_1607).
* 4-Fumarylacetoacetate => Fumarate + Acetoacetate. Acetoacetate + Fumarate <=> 4-Fumarylacetoacetate + H2O (R01364, EC 3.7.1.2). Catalysed by fumarylacetoacetase: fahA (BBU_2825); fumarylacetoacetate (FAA) hydrolase: BBU_1733.
* Acrylamide => Acrylic acid. Acrylic acid + Ammonia <=> Acrylamide + H2O (R05551, EC 3.5.1.4). Catalysed by amidase: BBU_1022, BBU_2252, BBU_3679, BBU_4370, BBU_5120.
* Phenylacetaldehyde => Phenylacetic acid. Phenylacetaldehyde + NAD+ + H2O <=> Phenylacetic acid + NADH + H+ (R02536, EC 1.2.1.39). Catalysed by phenylacetaldehyde dehydrogenase: feaB (BBU_2052), feaB (BBU_5163).
* 2-Phenylacetamide => Phenylacetic acid. 2-Phenylacetamide + H2O <=> Phenylacetic acid + Ammonia (R02540, EC 3.5.1.4). Catalysed by amidase: BBU_1022, BBU_2252, BBU_3679, BBU_4370, BBU_5120.
